One subsystem of Path2Models BMID000000142743, a genome-scale metabolic model of Clostridium botulinum (strain 230613 / Type F): 3 reactions and 5 genes.
The model assigns no subsystems; reactions are grouped by the KEGG pathway of their KEGG reaction, so a group may be only a fragment of its pathway. Arrows are two-way because the pipeline did not curate directions.

reaction | equation | compartment | EC | gene rule | PMID
O3-acetyl-L-serine:hydrogen-sulfide 2-amino-2-carboxyethyltransferase | acetate + L-cysteine zwitterion <=> O-acetyl-L-serine zwitterion + hydrogen sulfide | intracellular | 2.5.1.47, 2.5.1.49, 2.5.1.65, 4.2.99.8 | CBF_0238 or CBF_0784 or CBF_1234 | -
acetyl-CoA:L-serine O-acetyltransferase | CoA + O-acetyl-L-serine zwitterion <=> acetyl-CoA(4-) + L-serine | intracellular | 2.3.1.30 | CBF_0239 | -
Succinyl-CoA:L-homoserine O-succinyltransferase | CoA + O-succinyl-L-homoserinate(1-) <=> L-homoserine zwitterion + succinyl-CoA(5-) | intracellular | 2.3.1.46 | CBF_1919 | -

Subsystem: Sulfur metabolism